AGORA 1.03 Acinetobacter junii SH205: Others
Organism: Acinetobacter junii SH205
3 reactions and 3 genes.

- Nicotinamide adenine dinucleotide phosphate + Protein dithiol <-> proton + Nicotinamide adenine dinucleotide phosphate - reduced + Protein disulfide in the cytosol. NADPH protein-disulfide oxidoreductase, encoded by 575587.3.peg.1878.
- 5-Hydroxyisourate + Water <-> (R)-Allantoin + carbon dioxide in the cytosol. RE3351C, no gene assigned.
- Water + Peptide-L-methionine + Oxidized thioredoxin <-> Peptide-L-methionine (R)-S-oxide + Reduced thioredoxin in the cytosol. Peptide-methionine thioredoxin-disulfide S-oxidoreductase, encoded by 575587.3.peg.2635 or 575587.3.peg.560.